Metabolic pathways - Quercus suber (cork oak) (part 11 of 14)
KEGG pathway qsu01100
Organism: Quercus suber (cork oak) (Eukaryotes > Plants > Eudicots > Beech family)
Genes are placed on KEGG's reference pathway by orthology. The organism may not use every step.

Further reactions:
- 1-Phosphatidyl-D-myo-inositol <=> Inositol 1-phosphate. 1-Phosphatidyl-D-myo-inositol + H2O <=> Inositol 1-phosphate + 1,2-Diacyl-sn-glycerol (R03332, EC 3.1.4.11, 3.1.4.3). Catalysed by phospholipase C: 111988892, 112000659, 112004797, 112006443; phosphatidylinositol phospholipase C, delta: 111994529, 111994570, 112009107, 112011957.
- Inositol 1-phosphate <=> myo-Inositol. Inositol 1-phosphate + H2O <=> myo-Inositol + Orthophosphate (R01185, EC 3.1.3.25). Catalysed by myo-inositol-1(or 4)-monophosphatase: 111993116, 112039618; inositol-phosphate phosphatase / L-galactose 1-phosphate phosphatase: 111986426; inositol-phosphate phosphatase / L-galactose 1-phosphate phosphatase / histidinol-phosphatase: 112020757.
- myo-Inositol + CDP-diacylglycerol <=> 1-Phosphatidyl-D-myo-inositol. CDP-diacylglycerol + myo-Inositol <=> CMP + 1-Phosphatidyl-D-myo-inositol (R01802, EC 2.7.8.11). Catalysed by CDP-diacylglycerol--inositol 3-phosphatidyltransferase: 111994531.
- 1-Phosphatidyl-D-myo-inositol <=> 1-Phosphatidyl-1D-myo-inositol 3-phosphate. ATP + 1-Phosphatidyl-D-myo-inositol <=> ADP + 1-Phosphatidyl-1D-myo-inositol 3-phosphate (R03362, EC 2.7.1.137). Catalysed by phosphatidylinositol 3-kinase: 112033997.
- 1-Phosphatidyl-D-myo-inositol <=> 1-Phosphatidyl-1D-myo-inositol 3-phosphate. 1-Phosphatidyl-1D-myo-inositol 3-phosphate + H2O <=> 1-Phosphatidyl-D-myo-inositol + Orthophosphate (R03363, EC 3.1.3.67). Catalysed by phosphatidylinositol-3,4,5-trisphosphate 3-phosphatase and dual-specificity protein phosphatase PTEN: 112022392, 112029402, 112030067.
- 1-Phosphatidyl-D-myo-inositol <=> 1-Phosphatidyl-1D-myo-inositol 4-phosphate. 1-Phosphatidyl-1D-myo-inositol 4-phosphate + H2O <=> 1-Phosphatidyl-D-myo-inositol + Orthophosphate (R11680, EC 3.1.3.-). Catalysed by phosphatidylinositol 4-phosphatase: 112005453, 112016147.
- (GlcN)1 (Ino(acyl)-P)1 (Man)4 (EtN)1 (P)1 <=> (GlcN)1 (Ino(acyl)-P)1 (Man)4 (EtN)2 (P)2. Phosphatidylethanolamine + G00140 <=> 1,2-Diacyl-sn-glycerol + G00141 (R05923, EC 2.7.-.-). Catalysed by GPI ethanolamine phosphate transferase 2/3 subunit F: 112004324; GPI ethanolamine phosphate transferase 3 subunit O: 112008988.
- (GlcN)1 (Ino(acyl)-P)1 (Man)4 (EtN)2 (P)2 <=> (GlcN)1 (Ino(acyl)-P)1 (Man)4 (EtN)3 (P)3. Phosphatidylethanolamine + G00141 <=> 1,2-Diacyl-sn-glycerol + G00151 (R05924, EC 2.7.-.-). Catalysed by GPI ethanolamine phosphate transferase 2/3 subunit F: 112004324; ethanolamine phosphate transferase 2 subunit G: 111988172.
- Menaquinone <=> Menaquinol. Menaquinone + H+ + NADH <=> Menaquinol + NAD+ (R02964, EC 1.6.5.2). Catalysed by NAD(P)H dehydrogenase (quinone): 111985677, 111986554, 111987303, 111987304, 112006967, 112015734, 112024703, 112024931, 112036063, 112038859, 112039151.
- 2-Polyprenyl-6-methoxyphenol <=> 2-Polyprenyl-6-methoxy-1,4-benzoquinone. 2-Polyprenyl-6-methoxyphenol + Oxygen <=> 2-Polyprenyl-6-methoxy-1,4-benzoquinone + H2O (R08773, EC 1.14.13.-). Catalysed by 4-hydroxy-3-polyprenylbenzoate 5-hydroxylase / 2-methoxy-6-polyprenylphenol 4-hydroxylase: 112012694, 112018019.
- 2-Polyprenyl-6-methoxy-1,4-benzoquinone <=> 2-Polyprenyl-3-methyl-6-methoxy-1,4-benzoquinone. 2-Polyprenyl-6-methoxy-1,4-benzoquinone + S-Adenosyl-L-methionine <=> 2-Polyprenyl-3-methyl-6-methoxy-1,4-benzoquinone + S-Adenosyl-L-homocysteine (R08774). Catalysed by 2-methoxy-6-polyprenyl-1,4-benzoquinol methylase: 112033166, 112037850.
- L-Homocysteine <=> L-Methionine. S-Methyl-L-methionine + L-Homocysteine <=> 2 L-Methionine (R11063, EC 2.1.1.10). Catalysed by homocysteine S-methyltransferase: 112018549, 112019472, 112039323.
- UDP-N-acetylmuramoyl-L-alanyl-D-glutamyl-6-carboxy-L-lysyl-D-alanyl-D-alanine <=> Undecaprenyl-diphospho-N-acetylmuramoyl-L-alanyl-D-glutamyl-meso-2,6-diaminopimeloyl-D-alanyl-D-alanine. UDP-N-acetylmuramoyl-L-alanyl-D-glutamyl-6-carboxy-L-lysyl-D-alanyl-D-alanine + di-trans,poly-cis-Undecaprenyl phosphate <=> UMP + Undecaprenyl-diphospho-N-acetylmuramoyl-L-alanyl-D-glutamyl-meso-2,6-diaminopimeloyl-D-alanyl-D-alanine (R05630, EC 2.7.8.13). Catalysed by phospho-N-acetylmuramoyl-pentapeptide-transferase: 112009837.
- Undecaprenyl-diphospho-N-acetylmuramoyl-L-alanyl-D-glutamyl-meso-2,6-diaminopimeloyl-D-alanyl-D-alanine <=> Undecaprenyl-diphospho-N-acetylmuramoyl-(N-acetylglucosamine)-L-alanyl-D-glutamyl-meso-2,6-diaminopimeloyl-D-alanyl-D-alanine. Undecaprenyl-diphospho-N-acetylmuramoyl-L-alanyl-D-glutamyl-meso-2,6-diaminopimeloyl-D-alanyl-D-alanine + UDP-N-acetyl-alpha-D-glucosamine <=> Undecaprenyl-diphospho-N-acetylmuramoyl-(N-acetylglucosamine)-L-alanyl-D-glutamyl-meso-2,6-diaminopimeloyl-D-alanyl-D-alanine + UDP (R05032, EC 2.4.1.227). Catalysed by UDP-N-acetylglucosamine--N-acetylmuramyl-(pentapeptide) pyrophosphoryl-undecaprenol N-acetylglucosamine transferase: 111987720.
- UDP-glucose <=> D-Glucose 1-phosphate. UDP-glucose + H2O <=> UMP + D-Glucose 1-phosphate (R00287, EC 3.6.1.9). Catalysed by ectonucleotide pyrophosphatase/phosphodiesterase family member 1/3: 112025644.
- Sucrose <=> D-Glucose + D-Fructose. Sucrose + H2O <=> D-Fructose + D-Glucose (R00801, EC 3.2.1.20, 3.2.1.26). Catalysed by alpha-glucosidase: 112000639, 112031505; beta-fructofuranosidase: 111989483, 111995119, 111995137, 111995138, 112010963, 112020346, 112040220, 112040235.
- alpha,alpha-Trehalose <=> D-Glucose. alpha,alpha-Trehalose + H2O <=> 2 D-Glucose (R00010, EC 3.2.1.28). Catalysed by alpha,alpha-trehalase: 111986510, 111986511.
- UDP-glucose <=> Sucrose. UDP-glucose + D-Fructose <=> UDP + Sucrose (R00806, EC 2.4.1.13). Catalysed by sucrose synthase: 111984605, 111984866, 111993270, 112018943, 112019923, 112020114, 112028228.
- UDP-glucose <=> alpha,alpha'-Trehalose 6-phosphate. UDP-glucose + alpha-D-Glucose 6-phosphate <=> UDP + alpha,alpha'-Trehalose 6-phosphate (R02737, EC 2.4.1.15). Catalysed by trehalose 6-phosphate synthase/phosphatase: 111987561, 111997145, 111999814, 112004899, 112020169, 112020321, 112034561, 112037299, 112038929.
- alpha,alpha'-Trehalose 6-phosphate <=> alpha,alpha-Trehalose. alpha,alpha'-Trehalose 6-phosphate + H2O <=> alpha,alpha-Trehalose + Orthophosphate (R02778, EC 3.1.3.12). Catalysed by trehalose 6-phosphate phosphatase: 111988691, 111989484, 111991544, 112020343, 112028546, 112031609; trehalose 6-phosphate synthase/phosphatase: 111987561, 111997145, 111999814, 112004899, 112020169, 112020321, 112034561, 112037299, 112038929.
- Cellobiose <=> D-Glucose. Cellobiose + H2O <=> 2 D-Glucose (R00306, EC 3.2.1.21). Catalysed by beta-glucosidase: 111988203, 111988802, 111990919, 111994633, 111994635, 111994637, 111994641, 111996802, 111996803, 111997528, 111997531, 112000082, 112002103, 112002104, 112005967, 112006422, 112010082, 112010098, 112011068, 112021752, 112025351, 112025375, 112025524, 112025582, 112035860, 112035868, 136063733, 136066432; beta-glucosidase: 111996302, 111996303, 111996304, 111996306, 111998403, 111998404, 112003309, 112003321, 112003323, 112003897, 112018089, 112018090, 112018098, 112026966; beta-glucosidase: 112010864, 112010866, 112033924, 112033931, 112037085, 112037100, 112037103, 112040661.
- Cellulose <=> Cellodextrin. Cellulose + H2O <=> Cellulose + Cellodextrin (R11307, EC 3.2.1.4). Catalysed by endoglucanase: 111986970, 111991560, 111996624, 111996631, 111998287, 111998309, 112007190, 112007318, 112010583, 112018942, 112022869, 112023887, 112026245, 112027607, 112028385, 112028396, 112028806.
- Cellodextrin <=> Cellobiose. Cellodextrin + (n-2) H2O <=> (n-2) D-Glucose + Cellobiose (R02887, EC 3.2.1.21). Catalysed by beta-glucosidase: 111988203, 111988802, 111990919, 111994633, 111994635, 111994637, 111994641, 111996802, 111996803, 111997528, 111997531, 112000082, 112002103, 112002104, 112005967, 112006422, 112010082, 112010098, 112011068, 112021752, 112025351, 112025375, 112025524, 112025582, 112035860, 112035868, 136063733, 136066432; beta-glucosidase: 111996302, 111996303, 111996304, 111996306, 111998403, 111998404, 112003309, 112003321, 112003323, 112003897, 112018089, 112018090, 112018098, 112026966; beta-glucosidase: 112010864, 112010866, 112033924, 112033931, 112037085, 112037100, 112037103, 112040661.
- Cellodextrin <=> Cellobiose (R11308, EC 3.2.1.4). Catalysed by endoglucanase: 111986970, 111991560, 111996624, 111996631, 111998287, 111998309, 112007190, 112007318, 112010583, 112018942, 112022869, 112023887, 112026245, 112027607, 112028385, 112028396, 112028806.
- 1,3-beta-D-Glucan <=> D-Glucose. 1,3-beta-D-Glucan + H2O <=> D-Glucose + 1,3-beta-D-Glucan (R00308, EC 3.2.1.39). Catalysed by glucan endo-1,3-beta-glucosidase 1/2/3: 111989494, 111993341, 111999655, 112031023; glucan endo-1,3-beta-glucosidase 4: 111991080; glucan endo-1,3-beta-glucosidase 5/6: 111998481, 112001737, 112001743.
- beta-D-Glucoside <=> D-Glucose. beta-D-Glucoside + H2O <=> D-Glucose + ROH (R03527, EC 3.2.1.21). Catalysed by beta-glucosidase: 111988203, 111988802, 111990919, 111994633, 111994635, 111994637, 111994641, 111996802, 111996803, 111997528, 111997531, 112000082, 112002103, 112002104, 112005967, 112006422, 112010082, 112010098, 112011068, 112021752, 112025351, 112025375, 112025524, 112025582, 112035860, 112035868, 136063733, 136066432; beta-glucosidase: 111996302, 111996303, 111996304, 111996306, 111998403, 111998404, 112003309, 112003321, 112003323, 112003897, 112018089, 112018090, 112018098, 112026966; beta-glucosidase: 112010864, 112010866, 112033924, 112033931, 112037085, 112037100, 112037103, 112040661.
- UDP-glucuronate <=> UDP-apiose. UDP-glucuronate <=> UDP-apiose + CO2 (R01386). Catalysed by UDP-apiose/xylose synthase: 112020049.
- D-Glucuronolactone <=> D-Glucarate. D-Glucuronolactone + NAD+ + 2 H2O <=> D-Glucarate + NADH + H+ (R02957, EC 1.2.1.3). Catalysed by aldehyde dehydrogenase (NAD+): 111992689, 112001970, 112010329, 112010330, 112010331, 112010332, 112015198, 112015204, 112015217, 112019927, 112020173, 112029378, 112035691, 112039267; aldehyde dehydrogenase family 7 member A1: 111996661.
- O-Succinyl-L-homoserine <=> 2-Oxobutanoate. O-Succinyl-L-homoserine + H2O <=> 2-Oxobutanoate + Succinate + Ammonia (R00999, EC 2.5.1.48). Catalysed by cystathionine gamma-synthase: 111998624.
- O-Succinyl-L-homoserine <=> L-Homocysteine. O-Succinyl-L-homoserine + Hydrogen sulfide <=> L-Homocysteine + Succinate (R01288, EC 2.5.1.48). Catalysed by cystathionine gamma-synthase: 111998624.
- (GlcNAc)3 (LFuc)1 (Man)3 (Asn)1 <=> (GlcNAc)3 (LFuc)2 (Man)3. GDP-L-fucose + G10770 <=> GDP + G05477 (R11318, EC 2.4.1.214). Catalysed by glycoprotein 3-alpha-L-fucosyltransferase: 112025720.
- (GlcNAc)4 (Man)3 (Asn)1 <=> (GlcNAc)4 (Man)3 (Xyl)1 (Asn)1. UDP-D-xylose + G00015 <=> UDP + G00179 (R06016, EC 2.4.2.38). Catalysed by glycoprotein 2-beta-D-xylosyltransferase: 112022592, 112022622.
- (GlcNAc)4 (Man)3 (Xyl)1 (Asn)1 <=> (GlcNAc)4 (LFuc)1 (Man)3 (Xyl)1 (Asn)1. GDP-L-fucose + G00179 <=> GDP + G13056 (R09318, EC 2.4.1.214). Catalysed by glycoprotein 3-alpha-L-fucosyltransferase: 112025720.
- Indole-3-acetaldehyde <=> Indole-3-acetate. Indole-3-acetaldehyde + NAD+ + H2O <=> Indole-3-acetate + NADH + H+ (R02678, EC 1.2.1.3). Catalysed by aldehyde dehydrogenase (NAD+): 111992689, 112001970, 112010329, 112010330, 112010331, 112010332, 112015198, 112015204, 112015217, 112019927, 112020173, 112029378, 112035691, 112039267; aldehyde dehydrogenase family 7 member A1: 111996661.
- Indolepyruvate <=> Indole-3-acetate. Indolepyruvate + NADPH + H+ + Oxygen <=> Indole-3-acetate + NADP+ + H2O + CO2 (R10181, EC 1.14.13.168). Catalysed by indole-3-pyruvate monooxygenase: 111983023, 111987769, 112003257, 112003258, 112007724, 112019414, 112020554, 112020947, 112021127, 112025634, 112027889, 112032783, 112040840.
- (Indol-3-yl)acetamide <=> Indole-3-acetate. (Indol-3-yl)acetamide + H2O <=> Indole-3-acetate + Ammonia (R03096, EC 3.5.1.4). Catalysed by amidase: 111985748, 111997556, 111997579, 111997997, 112002197, 112002211, 112003508, 112006914, 112006916, 112009980, 112018079, 112018080, 112020759, 112023622, 112023623, 112028700, 112040600, 112040643.
- Indolylmethylthiohydroximate <=> Indolylmethyl-desulfoglucosinolate. Indolylmethylthiohydroximate + UDP-glucose <=> Indolylmethyl-desulfoglucosinolate + UDP (R08164, EC 2.4.1.195). Catalysed by N-hydroxythioamide S-beta-glucosyltransferase: 111993958, 112003654, 112022933, 112030019.
- L-Tryptophan <=> Indolepyruvate. L-Tryptophan + Pyruvate <=> Indolepyruvate + L-Alanine (R10180, EC 2.6.1.99). Catalysed by L-tryptophan---pyruvate aminotransferase: 111985001, 111990404, 112010065, 112013773, 112037363.
- 3,4-Dihydroxy-L-phenylalanine <=> L-Tyrosine. Oxygen + 2 L-Tyrosine <=> 2 3,4-Dihydroxy-L-phenylalanine (R00031, EC 1.10.3.1). Catalysed by polyphenol oxidase: 112008720, 112025363, 112034957.
- 3,4-Dihydroxy-L-phenylalanine <=> Dopaquinone. Oxygen + 2 3,4-Dihydroxy-L-phenylalanine <=> 2 Dopaquinone + 2 H2O (R00045, EC 1.10.3.1). Catalysed by polyphenol oxidase: 112008720, 112025363, 112034957.
- 3-Hydroxyanthranilate <=> Cinnavalininate. 2 3-Hydroxyanthranilate + 4 Oxygen <=> Cinnavalininate + 2 Superoxide + 2 Hydrogen peroxide + 2 H+ (R02670, EC 1.11.1.6). Catalysed by catalase: 112016589, 112031912, 112031913.
- Nicotinate D-ribonucleotide <=> Nicotinate. Nicotinate D-ribonucleotide + Diphosphate + ADP + Orthophosphate <=> Nicotinate + 5-Phospho-alpha-D-ribose 1-diphosphate + ATP + H2O + H+ (R01724, EC 6.3.4.21). Catalysed by nicotinate phosphoribosyltransferase: 112020280, 112026630.
- Nicotinate D-ribonucleotide <=> Deamino-NAD+. Deamino-NAD+ + H2O <=> AMP + Nicotinate D-ribonucleotide (R03004, EC 3.6.1.22, 3.6.1.9). Catalysed by ectonucleotide pyrophosphatase/phosphodiesterase family member 1/3: 112025644; NAD+ diphosphatase: 112003567.
- Nicotinate D-ribonucleotide <=> Nicotinate D-ribonucleoside. Nicotinate D-ribonucleotide + H2O <=> Nicotinate D-ribonucleoside + Orthophosphate (R03346, EC 3.1.3.5, 3.1.3.-). Catalysed by 5'/3'-nucleotidase: 112016028, 112028167, 112038129; IMP and pyridine-specific 5'-nucleotidase: 112019689; pyrimidine and pyridine-specific 5'-nucleotidase: 112022417.
- Nicotinate D-ribonucleoside <=> Nicotinate. Nicotinate D-ribonucleoside + H2O <=> Nicotinate + D-Ribose (R10046, EC 3.2.2.3). Catalysed by uridine nucleosidase: 111984559, 111984586, 111998117, 112011021, 112021184.
- NAD+ <=> NADP+. ATP + NAD+ <=> ADP + NADP+ (R00104, EC 2.7.1.23). Catalysed by NAD+ kinase: 111999244, 112000334, 112018331.
- NAD+ <=> Nicotinamide. NAD+ + Histone N6-acetyl-L-lysine + H2O <=> Nicotinamide + Histone-L-lysine + O-Acetyl-ADP-ribose + H+ (R10633, EC 2.3.1.286). Catalysed by NAD-dependent protein deacetylase/lipoamidase sirtuin 4: 112020261, 112032808; NAD-dependent protein deacetylase sirtuin 6: 112017795, 112020807, 112025841, 112027314, 112028975.
- NAD+ <=> Nicotinamide. NAD+ + Protein N6-acetyl-L-lysine + H2O <=> Nicotinamide + Protein lysine + O-Acetyl-ADP-ribose + H+ (R10634, EC 2.3.1.286). Catalysed by NAD-dependent protein deacetylase/lipoamidase sirtuin 4: 112020261, 112032808; NAD-dependent protein deacetylase sirtuin 6: 112017795, 112020807, 112025841, 112027314, 112028975.
- dGDP <=> dGTP. dGTP + Pyruvate <=> dGDP + Phosphoenolpyruvate (R01858, EC 2.7.1.40). Catalysed by pyruvate kinase: 111987387, 111988692, 111998943, 112004049, 112005464, 112015364, 112021151, 112024903, 112025403, 112032029, 112039681.
- dGDP <=> dGMP. ATP + dGMP <=> ADP + dGDP (R02090, EC 2.7.4.8). Catalysed by guanylate kinase: 112013006, 112019780.
- dCDP <=> dCMP. ATP + dCMP <=> ADP + dCDP (R01665, EC 2.7.4.14). Catalysed by UMP-CMP kinase: 111984130, 112030538.
- dCDP <=> dCMP. dCDP + H2O <=> dCMP + Orthophosphate (R01667, EC 3.6.1.12). Catalysed by dCTP diphosphatase: 111987019, 112009978, 112011113, 112021061, 112026408, 112033465, 112033471, 112033473.
- Links Enzyme N6-(lipoyl)lysine + 4-Methyl-2-oxopentanoate and [Dihydrolipoyllysine-residue (2-methylpropanoyl)transferase] S-(3-methylbutanoyl)dihydrolipoyllysine. 4-Methyl-2-oxopentanoate + Enzyme N6-(lipoyl)lysine <=> [Dihydrolipoyllysine-residue (2-methylpropanoyl)transferase] S-(3-methylbutanoyl)dihydrolipoyllysine + CO2 (R01702, EC 1.2.4.4). Catalysed by 2-oxoisovalerate dehydrogenase E1 component subunit alpha: 111984992, 111995076, 112009011, 112009033; 2-oxoisovalerate dehydrogenase E1 component subunit beta: 112038670.
- (22S)-22-Hydroxycampest-4-en-3-one <=> Campest-4-en-3-one. Campest-4-en-3-one + Oxygen + [Reduced NADPH---hemoprotein reductase] <=> (22S)-22-Hydroxycampest-4-en-3-one + [Oxidized NADPH---hemoprotein reductase] + H2O (R07452, EC 1.14.14.178). Catalysed by steroid 22S-hydroxylase: 112006212; steroid 22S-hydroxylase: 111993132, 111999072, 112023948.
- 22alpha-Hydroxy-5alpha-campestan-3-one <=> 5alpha-Campestan-3-one. 5alpha-Campestan-3-one + Oxygen + [Reduced NADPH---hemoprotein reductase] <=> 22alpha-Hydroxy-5alpha-campestan-3-one + [Oxidized NADPH---hemoprotein reductase] + H2O (R07453, EC 1.14.14.178). Catalysed by steroid 22S-hydroxylase: 112006212; steroid 22S-hydroxylase: 111993132, 111999072, 112023948.
- 5alpha-Campestan-3-one <=> Campest-4-en-3-one. Campest-4-en-3-one + NADPH + H+ <=> 5alpha-Campestan-3-one + NADP+ (R07429, EC 1.3.1.22). Catalysed by steroid 5-alpha-reductase: 112006848.
- 6-Deoxoteasterone <=> 6-Deoxocathasterone. 6-Deoxocathasterone + Oxygen <=> 6-Deoxoteasterone + H2O (R07448, EC 1.14.-.-). Catalysed by 3-epi-6-deoxocathasterone 23-monooxygenase: 111995943, 112000874; 3-epi-6-deoxocathasterone 23-monooxygenase: 112003250.
- 3-Dehydro-6-deoxoteasterone <=> 6-Deoxoteasterone. 6-Deoxoteasterone + [Reduced NADPH---hemoprotein reductase] + Oxygen <=> 3-Dehydro-6-deoxoteasterone + [Oxidized NADPH---hemoprotein reductase] + 2 H2O (R12965, EC 1.14.19.79). Catalysed by 3beta,22alpha-dihydroxysteroid 3-dehydrogenase: 112011086.
- 1,4-beta-D-Mannan <=> D-Mannose. 1,4-beta-D-Mannan + (n-1) H2O <=> n D-Mannose (R01332, EC 3.2.1.78). Catalysed by mannan endo-1,4-beta-mannosidase: 111986587, 111991554, 111996032, 112016006, 112022304, 112022305, 112027886, 112034739.
- GDP-mannose <=> GDP-L-gulose (R07672, EC 5.1.3.18). Catalysed by GDP-D-mannose 3', 5'-epimerase: 111987477, 112000362.
- GDP-L-gulose <=> GDP-L-galactose (R07673, EC 5.1.3.-). Catalysed by GDP-D-mannose 3', 5'-epimerase: 111987477, 112000362.
- Ascorbate <=> Dehydroascorbate. Oxygen + 2 Ascorbate <=> 2 Dehydroascorbate + 2 H2O (R00068, EC 1.10.3.3). Catalysed by L-ascorbate oxidase: 112026054, 112036028, 112036047.
- Ascorbate <=> Monodehydroascorbate. NAD+ + 2 Ascorbate <=> NADH + 2 Monodehydroascorbate + H+ (R00095, EC 1.6.5.4). Catalysed by monodehydroascorbate reductase (NADH): 111997187, 111997481, 112035922.
- Ascorbate <=> Dehydroascorbate. Ascorbate + Hydrogen peroxide <=> Dehydroascorbate + 2 H2O (R00644, EC 1.11.1.11). Catalysed by L-ascorbate peroxidase: 111986906, 111986907, 112020834, 112028339, 112034268, 112035433, 112037058.
- Ascorbate <=> Dehydroascorbate. Dehydroascorbate + 2 Glutathione <=> Glutathione disulfide + Ascorbate (R01108, EC 1.8.5.1). Catalysed by glutathione dehydrogenase/transferase: 112002186, 112035702.
- Ascorbate <=> Monodehydroascorbate. 2 Ascorbate + Hydrogen peroxide <=> 2 Monodehydroascorbate + 2 H2O (R09540, EC 1.11.1.11). Catalysed by L-ascorbate peroxidase: 111986906, 111986907, 112020834, 112028339, 112034268, 112035433, 112037058.
- Formate <=> CO2. Formate + NAD+ <=> H+ + CO2 + NADH (R00519, EC 1.17.1.9). Catalysed by formate dehydrogenase: 112033748.
- Oxalate <=> Oxalyl-CoA. ATP + Oxalate + CoA <=> AMP + Diphosphate + Oxalyl-CoA (R01558, EC 6.2.1.8). Catalysed by oxalate---CoA ligase: 111998999, 111999002, 112004964, 112031840.
- 4-Guanidinobutanamide <=> 4-Guanidinobutanoate. 4-Guanidinobutanamide + H2O <=> 4-Guanidinobutanoate + Ammonia (R03180, EC 3.5.1.4). Catalysed by amidase: 111985748, 111997556, 111997579, 111997997, 112002197, 112002211, 112003508, 112006914, 112006916, 112009980, 112018079, 112018080, 112020759, 112023622, 112023623, 112028700, 112040600, 112040643.
- Indole <=> L-Tryptophan. L-Serine + Indole <=> L-Tryptophan + H2O (R00674, EC 4.2.1.20). Catalysed by tryptophan synthase alpha chain: 111998819; tryptophan synthase beta chain: 111998916, 112016269, 112016274, 112026608; tryptophan synthase beta chain: 112017881.
- Pyridoxal phosphate <=> Pyridoxamine phosphate. Pyridoxamine phosphate + H2O + Oxygen <=> Pyridoxal phosphate + Ammonia + Hydrogen peroxide (R00277, EC 1.4.3.5). Catalysed by pyridoxamine 5'-phosphate oxidase: 112035509.
- Pyridoxamine phosphate <=> Pyridoxamine. ATP + Pyridoxamine <=> ADP + Pyridoxamine phosphate (R02493, EC 2.7.1.35). Catalysed by pyridoxine kinase: 112031726.
- Pyridoxamine phosphate <=> Pyridoxamine. Pyridoxamine + Orthophosphate <=> Pyridoxamine phosphate + H2O (R02494, EC 3.1.3.74). Catalysed by pyridoxal phosphate phosphatase PHOSPHO2: 111996204, 112001544, 112018325.
- D-Gluconic acid <=> 6-Phospho-D-gluconate. ATP + D-Gluconic acid <=> ADP + 6-Phospho-D-gluconate (R01737, EC 2.7.1.12). Catalysed by gluconokinase: 111986826.
- O-Phospho-L-serine <=> L-Cysteine. O-Phospho-L-serine + Hydrogen sulfide <=> L-Cysteine + Orthophosphate (R07274, EC 2.5.1.47). Catalysed by cysteine synthase: 111988981, 111999705, 111999707, 111999709, 111999711, 111999712, 112012187, 112017827, 112024905, 112034341, 112036270.
- N-Formyl-4-amino-5-aminomethyl-2-methylpyrimidine <=> 4-Amino-5-aminomethyl-2-methylpyrimidine. N-Formyl-4-amino-5-aminomethyl-2-methylpyrimidine + H2O <=> 4-Amino-5-aminomethyl-2-methylpyrimidine + Formate (R11313, EC 3.5.1.-). Catalysed by formylaminopyrimidine deformylase / aminopyrimidine aminohydrolase: 111986353.
- 4-Amino-5-aminomethyl-2-methylpyrimidine <=> 4-Amino-5-hydroxymethyl-2-methylpyrimidine. 4-Amino-5-aminomethyl-2-methylpyrimidine + H2O <=> 4-Amino-5-hydroxymethyl-2-methylpyrimidine + Ammonia (R09993, EC 3.5.99.-). Catalysed by formylaminopyrimidine deformylase / aminopyrimidine aminohydrolase: 111986353; thiamine phosphate phosphatase / amino-HMP aminohydrolase: 112010643, 112012296.
- Androstenedione <=> 5alpha-Androstane-3,17-dione. 5alpha-Androstane-3,17-dione + NADP+ <=> Androstenedione + NADPH + H+ (R10242, EC 1.3.1.22). Catalysed by 3-oxo-5-alpha-steroid 4-dehydrogenase 3 / polyprenol reductase: 111997342.
- Estrone <=> Estradiol-17beta. Estradiol-17beta + NAD+ <=> Estrone + NADH + H+ (R02352, EC 1.1.1.62). Catalysed by 17beta-estradiol 17-dehydrogenase / very-long-chain 3-oxoacyl-CoA reductase: 112015908, 112015935.
- Estriol <=> 16alpha-Hydroxyestrone. Estriol + NAD+ <=> 16alpha-Hydroxyestrone + NADH + H+ (R04681, EC 1.1.1.62). Catalysed by 17beta-estradiol 17-dehydrogenase / very-long-chain 3-oxoacyl-CoA reductase: 112015908, 112015935.
- Estriol <=> 16alpha-Hydroxyestrone. Estriol + NADP+ <=> 16alpha-Hydroxyestrone + NADPH + H+ (R04682, EC 1.1.1.62). Catalysed by 17beta-estradiol 17-dehydrogenase / very-long-chain 3-oxoacyl-CoA reductase: 112015908, 112015935.
- Estrone <=> Estradiol-17beta. Estradiol-17beta + NADP+ <=> Estrone + NADPH + H+ (R02353, EC 1.1.1.62). Catalysed by 17beta-estradiol 17-dehydrogenase / very-long-chain 3-oxoacyl-CoA reductase: 112015908, 112015935.
- Thymidine <=> dTMP. ATP + Thymidine <=> ADP + dTMP (R01567, EC 2.7.1.21). Catalysed by thymidine kinase: 111995596, 112013876, 112027891, 112028513.
- dTMP <=> dTDP. dTDP + H2O <=> dTMP + Orthophosphate (R02092, EC 3.6.1.5). Catalysed by apyrase: 111988646, 112033090, 112038136; apyrase: 112016114.
- dTDP <=> dTTP. dTTP + H2O <=> dTDP + Orthophosphate (R02095, EC 3.6.1.5). Catalysed by apyrase: 111988646, 112033090, 112038136; apyrase: 112016114.
- dTTP <=> dTMP. dTTP + H2O <=> dTMP + Diphosphate (R11323, EC 3.6.1.9). Catalysed by ectonucleotide pyrophosphatase/phosphodiesterase family member 1/3: 112025644.
- Thymidine <=> dTMP. dTMP + H2O <=> Thymidine + Orthophosphate (R01569, EC 3.1.3.5, 3.1.3.89). Catalysed by 5'/3'-nucleotidase: 112016028, 112028167, 112038129; 5'-deoxynucleotidase: 112007573, 112010140.
- 8-Amino-7-oxononanoate <=> 7,8-Diaminononanoate. Spermidine + 8-Amino-7-oxononanoate <=> N-(3-Aminopropyl)-4-aminobutanal + 7,8-Diaminononanoate (R13517, EC 2.6.1.127). Catalysed by bifunctional dethiobiotin synthetase / spermidine---8-amino-7-oxononanoate transaminase: 112013953.
- 7,8-Diaminononanoate <=> 8-Amino-7-(carboxyamino)nonanoate. 7,8-Diaminononanoate + CO2 <=> 8-Amino-7-(carboxyamino)nonanoate (R12933, EC 6.3.3.3). Catalysed by bifunctional dethiobiotin synthetase / spermidine---8-amino-7-oxononanoate transaminase: 112013953.
- Biotin <=> Biotinyl-5'-AMP. ATP + Biotin <=> Diphosphate + Biotinyl-5'-AMP (R01074, EC 6.3.4.10, 6.3.4.11, 6.3.4.15, 6.3.4.9). Catalysed by biotin---protein ligase: 112037475.
- Biotinyl-5'-AMP <=> Holo-[carboxylase]. Biotinyl-5'-AMP + Apo-[carboxylase] <=> AMP + Holo-[carboxylase] (R05145, EC 6.3.4.10, 6.3.4.11, 6.3.4.15, 6.3.4.9). Catalysed by biotin---protein ligase: 112037475.
- Allantoate <=> (S)-Ureidoglycine. Allantoate + H2O <=> (S)-Ureidoglycine + Ammonia + CO2 (R02423, EC 3.5.3.9). Catalysed by allantoate deiminase: 111993263, 111993265, 112003749, 112023819, 112038432.
- (S)-Ureidoglycine <=> (S)-Ureidoglycolate. (S)-Ureidoglycine + H2O <=> (S)-Ureidoglycolate + Ammonia (R05554, EC 3.5.3.26). Catalysed by (S)-ureidoglycine aminohydrolase: 112015119, 112038479.
- (S)-Ureidoglycolate <=> Ammonia + Glyoxylate. (S)-Ureidoglycolate + H2O <=> Glyoxylate + 2 Ammonia + CO2 (R00469, EC 3.5.1.116). Catalysed by ureidoglycolate amidohydrolase: 112033150.
- Urea <=> HCO3-. Urea + 2 H2O <=> HCO3- + 2 Ammonia (R13420, EC 3.5.1.5). Catalysed by urease: 112022271.
- HCO3- <=> CO2. HCO3- + H+ <=> CO2 + H2O (R10092, EC 4.2.1.1). Catalysed by carbonic anhydrase: 111985112, 112019297, 112019298, 112022036, 112026388, 112028684; carbonic anhydrase: 111992308, 111992309, 111992310, 111994452, 111994461, 111994470, 111994475, 111998365, 112001036, 112001045, 112010568, 112010569, 112022921, 112030044, 112033325.
- ADP-glucose <=> D-Glucose 1-phosphate. ADP-glucose + H2O <=> AMP + D-Glucose 1-phosphate (R00951, EC 3.6.1.21). Catalysed by ADP-sugar diphosphatase: 112021249.
- Starch <=> Dextrin. Starch <=> Dextrin + Maltose (R02112, EC 3.2.1.1, 3.2.1.2). Catalysed by alpha-amylase: 112017120, 112024130, 112024135, 112024979, 112039409; beta-amylase: 111986354, 111986551, 112007784, 112017453, 112025319, 112032223, 112039239.
- Maltodextrin <=> Maltose. Maltodextrin + H2O <=> Maltose (R11262, EC 3.2.1.1, 3.2.1.2). Catalysed by alpha-amylase: 112017120, 112024130, 112024135, 112024979, 112039409; beta-amylase: 111986354, 111986551, 112007784, 112017453, 112025319, 112032223, 112039239.
- Maltose <=> D-Glucose. Maltose + H2O <=> 2 D-Glucose (R00028, EC 3.2.1.20). Catalysed by alpha-glucosidase: 112000639, 112031505.
- Maltose <=> D-Glucose. Amylose + n D-Glucose <=> n Maltose (R05196, EC 2.4.1.25). Catalysed by 4-alpha-glucanotransferase: 112007311, 112031642.
- 6-Pyruvoyltetrahydropterin <=> 6-Lactoyl-5,6,7,8-tetrahydropterin. 6-Lactoyl-5,6,7,8-tetrahydropterin + NADP+ <=> 6-Pyruvoyltetrahydropterin + NADPH + H+ (R04285, EC 1.1.1.184). Catalysed by carbonyl reductase 1: 111997451, 112034324, 136061078.
- 7,8-Dihydrobiopterin <=> Sepiapterin. 7,8-Dihydrobiopterin + NADP+ <=> Sepiapterin + NADPH + H+ (R02975, EC 1.1.1.184). Catalysed by carbonyl reductase 1: 111997451, 112034324, 136061078.
- 4a-Hydroxytetrahydrobiopterin <=> Dihydrobiopterin. 4a-Hydroxytetrahydrobiopterin <=> Dihydrobiopterin + H2O (R04734, EC 4.2.1.96). Catalysed by 4a-hydroxytetrahydrobiopterin dehydratase: 111998520, 112000996, 112000997.
- O-Acetyl-L-serine <=> S-Sulfo-L-cysteine. O-Acetyl-L-serine + Thiosulfate <=> S-Sulfo-L-cysteine + Acetate (R03132, EC 2.5.1.144). Catalysed by S-sulfo-L-cysteine synthase (O-acetyl-L-serine-dependent): 112007470.
- Naringenin <=> Naringenin 7-O-beta-D-glucoside. Naringenin 7-O-beta-D-glucoside + H2O <=> Naringenin + beta-D-Glucose (R13081, EC 3.2.1.21). Catalysed by beta-glucosidase: 111996302, 111996303, 111996304, 111996306, 111998403, 111998404, 112003309, 112003321, 112003323, 112003897, 112018089, 112018090, 112018098, 112026966; beta-glucosidase: 112010864, 112010866, 112033924, 112033931, 112037085, 112037100, 112037103, 112040661.
